A KEGG organism pathway
Organism: Phascolarctos cinereus (koala) (Eukaryotes > Animals > Mammals > other Metatheria)
The steps and any description are KEGG's general ones. This genome's genes are matched to them by orthology.

[Reaction sequence 1]
1. Glycerone phosphate <=> D-Glyceraldehyde 3-phosphate. D-Glyceraldehyde 3-phosphate <=> Glycerone phosphate (R01015, EC 5.3.1.1). Catalysed by triosephosphate isomerase (TIM): TPI1 (110213792).
2. D-Glyceraldehyde 3-phosphate <=> 3-Phospho-D-glyceroyl phosphate. D-Glyceraldehyde 3-phosphate + Orthophosphate + NAD+ <=> 3-Phospho-D-glyceroyl phosphate + NADH + H+ (R01061, EC 1.2.1.12). Catalysed by glyceraldehyde 3-phosphate dehydrogenase (phosphorylating): 110200972, GAPDH (110213727), 110216028.
3. 3-Phospho-D-glyceroyl phosphate <=> 3-Phospho-D-glycerate. ATP + 3-Phospho-D-glycerate <=> ADP + 3-Phospho-D-glyceroyl phosphate (R01512, EC 2.7.2.3). Catalysed by phosphoglycerate kinase: PGK1 (110193012), 110216465.
4. 3-Phospho-D-glycerate <=> 2-Phospho-D-glycerate. 2-Phospho-D-glycerate <=> 3-Phospho-D-glycerate (R01518, EC 5.4.2.11). Catalysed by 2,3-bisphosphoglycerate-dependent phosphoglycerate mutase: PGAM2 (110192542), PGAM1 (110215480), 110223952.
5. 2-Phospho-D-glycerate <=> Phosphoenolpyruvate. 2-Phospho-D-glycerate <=> Phosphoenolpyruvate + H2O (R00658, EC 4.2.1.11). Catalysed by enolase 1/2/3: ENO3 (110194467), ENO1 (110199616), 110199627, ENO2 (110213863), 110215061; enolase 4: ENO4 (110209549).
6. Phosphoenolpyruvate => Pyruvate. ATP + Pyruvate <=> ADP + Phosphoenolpyruvate (R00200, EC 2.7.1.40). Catalysed by pyruvate kinase: PKM (110215397); pyruvate kinase isozymes R/L: PKLR (110211952).

[Reaction sequence 2]
1. Ammonia => Carbamoyl phosphate. 2 ATP + Ammonia + CO2 + H2O <=> 2 ADP + Orthophosphate + Carbamoyl phosphate (R00149, EC 6.3.4.16). Catalysed by carbamoyl-phosphate synthase (ammonia): CPS1 (110223299).
2. Carbamoyl phosphate + L-Ornithine => L-Citrulline. Carbamoyl phosphate + L-Ornithine <=> Orthophosphate + L-Citrulline (R01398, EC 2.1.3.3). Catalysed by ornithine carbamoyltransferase: OTC (110203154).
3. L-Citrulline + L-Aspartate => N-(L-Arginino)succinate. ATP + L-Citrulline + L-Aspartate <=> AMP + Diphosphate + N-(L-Arginino)succinate (R01954, EC 6.3.4.5). Catalysed by argininosuccinate synthase: ASS1 (110198920).
4. N-(L-Arginino)succinate => L-Arginine + Fumarate. N-(L-Arginino)succinate <=> Fumarate + L-Arginine (R01086, EC 4.3.2.1). Catalysed by argininosuccinate lyase: ASL (110222166).
5. L-Arginine => L-Ornithine + Urea. L-Arginine + H2O <=> L-Ornithine + Urea (R00551, EC 3.5.3.1). Catalysed by arginase: ARG1 (110208873), ARG2 (110220628).

[Reaction sequence 3]
1. D-Fructose 6-phosphate + D-Glyceraldehyde 3-phosphate <=> D-Erythrose 4-phosphate + D-Xylulose 5-phosphate (R01067, EC 2.2.1.1). Catalysed by transketolase: 110192953, TKTL1 (110201545), TKT (110204174).
2. D-Erythrose 4-phosphate + D-Fructose 6-phosphate <=> Sedoheptulose 7-phosphate + D-Glyceraldehyde 3-phosphate. Sedoheptulose 7-phosphate + D-Glyceraldehyde 3-phosphate <=> D-Erythrose 4-phosphate + D-Fructose 6-phosphate (R08575, EC 2.2.1.2). Catalysed by transaldolase: TALDO1 (110202972).
3. Sedoheptulose 7-phosphate + D-Glyceraldehyde 3-phosphate <=> D-Ribose 5-phosphate + D-Xylulose 5-phosphate (R01641, EC 2.2.1.1). Catalysed by transketolase: 110192953, TKTL1, TKT.
4. D-Xylulose 5-phosphate <=> D-Ribulose 5-phosphate. D-Ribulose 5-phosphate <=> D-Xylulose 5-phosphate (R01529, EC 5.1.3.1). Catalysed by ribulose-phosphate 3-epimerase: RPE (110223332).
5. D-Ribulose 5-phosphate <=> D-Ribose 5-phosphate. D-Ribose 5-phosphate <=> D-Ribulose 5-phosphate (R01056, EC 5.3.1.6). Catalysed by ribose 5-phosphate isomerase A: RPIA (110202785).

[Reaction sequence 4]
1. Oxaloacetate + Acetyl-CoA => Citrate. Citrate + CoA <=> Acetyl-CoA + H2O + Oxaloacetate (R00351, EC 2.3.3.1). Catalysed by citrate synthase: CS (110210928).
2. Citrate => Isocitrate. Citrate <=> cis-Aconitate + H2O (R01325, EC 4.2.1.3). Catalysed by aconitate hydratase: ACO1 (110200833), ACO2 (110205836). Then: Isocitrate <=> cis-Aconitate + H2O (R01900, EC 4.2.1.3). Catalysed by aconitate hydratase: ACO1, ACO2. Alternatively: Citrate <=> Isocitrate (R01324, EC 4.2.1.3). Catalysed by aconitate hydratase: ACO1, ACO2.
3. Isocitrate => 2-Oxoglutarate. Isocitrate + NADP+ <=> Oxalosuccinate + NADPH + H+ (R01899, EC 1.1.1.42). Catalysed by isocitrate dehydrogenase: IDH2 (110193447), IDH1 (110223286). Then: Oxalosuccinate <=> 2-Oxoglutarate + CO2 (R00268, EC 1.1.1.42). Catalysed by isocitrate dehydrogenase: IDH2, IDH1. Alternatively: Isocitrate + NADP+ <=> 2-Oxoglutarate + CO2 + NADPH + H+ (R00267, EC 1.1.1.42). Catalysed by isocitrate dehydrogenase: IDH2, IDH1. Alternatively: Isocitrate + NAD+ <=> 2-Oxoglutarate + CO2 + NADH + H+ (R00709, EC 1.1.1.41). Catalysed by isocitrate dehydrogenase (NAD+): IDH3A (110200610), IDH3G (110201517), 110206915, IDH3B (110221012).

[Reaction sequence 5]
1. 3-Phospho-D-glycerate <=> 3-Phosphonooxypyruvate. 3-Phospho-D-glycerate + NAD+ <=> 3-Phosphonooxypyruvate + NADH + H+ (R01513, EC 1.1.1.95). Catalysed by D-3-phosphoglycerate dehydrogenase / 2-oxoglutarate reductase: PHGDH (110219689).
2. 3-Phosphonooxypyruvate <=> O-Phospho-L-serine. O-Phospho-L-serine + 2-Oxoglutarate <=> 3-Phosphonooxypyruvate + L-Glutamate (R04173, EC 2.6.1.52). Catalysed by phosphoserine aminotransferase: PSAT1 (110214621).
3. O-Phospho-L-serine => L-Serine. O-Phospho-L-serine + H2O <=> L-Serine + Orthophosphate (R00582, EC 3.1.3.3). Catalysed by phosphoserine phosphatase: PSPH (110222109).

[Reaction sequence 6]
1. L-Glutamate => L-Glutamyl 5-phosphate. ATP + L-Glutamate <=> ADP + L-Glutamyl 5-phosphate (R00239, EC 2.7.2.11). Catalysed by delta-1-pyrroline-5-carboxylate synthetase: ALDH18A1 (110215463).
2. L-Glutamyl 5-phosphate => L-Glutamate 5-semialdehyde. L-Glutamate 5-semialdehyde + Orthophosphate + NADP+ <=> L-Glutamyl 5-phosphate + NADPH + H+ (R03313, EC 1.2.1.41). Catalysed by delta-1-pyrroline-5-carboxylate synthetase: ALDH18A1.
3. L-Glutamate 5-semialdehyde => (S)-1-Pyrroline-5-carboxylate. L-Glutamate 5-semialdehyde <=> (S)-1-Pyrroline-5-carboxylate + H2O (R03314). Non-enzymatic.
4. (S)-1-Pyrroline-5-carboxylate => L-Proline. L-Proline + NADP+ <=> (S)-1-Pyrroline-5-carboxylate + NADPH + H+ (R01251, EC 1.5.1.2). Catalysed by pyrroline-5-carboxylate reductase: PYCR2 (110205520), PYCR3 (110214294), PYCR1 (110218326).

[Reaction sequence 7]
1. L-Serine + L-Homocysteine => L-Cystathionine. L-Serine + L-Homocysteine <=> L-Cystathionine + H2O (R01290, EC 4.2.1.22). Catalysed by cystathionine beta-synthase: CBS (110199155).
2. L-Cystathionine => L-Cysteine. L-Cystathionine + H2O <=> L-Cysteine + Ammonia + 2-Oxobutanoate (R01001, EC 4.4.1.1). Catalysed by cystathionine gamma-lyase: CTH (110212881).

[Further reactions]
  3-Methyl-2-oxobutanoic acid <=> L-Valine. L-Valine + 2-Oxoglutarate <=> 3-Methyl-2-oxobutanoic acid + L-Glutamate (R01214, EC 2.6.1.42). Catalysed by branched-chain amino acid aminotransferase: BCAT1 (110193333), BCAT2 (110219696).
  (S)-3-Methyl-2-oxopentanoic acid <=> L-Isoleucine. L-Isoleucine + 2-Oxoglutarate <=> (S)-3-Methyl-2-oxopentanoic acid + L-Glutamate (R02199, EC 2.6.1.42). Catalysed by branched-chain amino acid aminotransferase: BCAT1, BCAT2.
  L-Homocysteine => L-Methionine. 5-Methyltetrahydrofolate + L-Homocysteine <=> Tetrahydrofolate + L-Methionine (R00946, EC 2.1.1.13). Catalysed by 5-methyltetrahydrofolate--homocysteine methyltransferase: MTR (110217837).
  L-Glutamate => N-Acetyl-L-glutamate. Acetyl-CoA + L-Glutamate <=> CoA + N-Acetyl-L-glutamate (R00259, EC 2.3.1.1). Catalysed by N-acetylglutamate synthase: NAGS (110215720).
  L-Threonine => 2-Oxobutanoate. L-Threonine <=> 2-Oxobutanoate + Ammonia (R00996, EC 4.3.1.19). Catalysed by threonine dehydratase: LOC110221504 (110221504); L-serine/L-threonine ammonia-lyase: SDS (110202080), SDSL (110202081).
  L-Methionine => S-Adenosyl-L-methionine. Orthophosphate + Diphosphate + S-Adenosyl-L-methionine <=> ATP + L-Methionine + H2O (R00177, EC 2.5.1.6). Catalysed by S-adenosylmethionine synthetase: MAT2A (110196279), MAT1A (110201603), MAT2B (110212384).
  N-Acetylornithine => L-Ornithine. N-Acetylornithine + H2O <=> Acetate + L-Ornithine (R00669, EC 3.5.1.14). Catalysed by aminoacylase: ACY1 (110217043).
  D-Fructose 6-phosphate <=> D-Fructose 1,6-bisphosphate. ATP + D-Fructose 6-phosphate <=> ADP + D-Fructose 1,6-bisphosphate (R00756, EC 2.7.1.11). Catalysed by 6-phosphofructokinase 1: PFKM (110201468), PFKL (110203493), PFKP (110211229).
  D-Fructose 1,6-bisphosphate <=> D-Glyceraldehyde 3-phosphate. D-Fructose 1,6-bisphosphate <=> Glycerone phosphate + D-Glyceraldehyde 3-phosphate (R01068, EC 4.1.2.13). Catalysed by fructose-bisphosphate aldolase, class I: ALDOC (110192279), ALDOB (110219117), ALDOA (110221919).
  Phenylpyruvate => L-Phenylalanine. L-Phenylalanine + 2-Oxoglutarate <=> Phenylpyruvate + L-Glutamate (R00694, EC 2.6.1.1). Catalysed by aspartate aminotransferase, cytoplasmic: GOT1L1 (110207741), GOT1 (110215368); aspartate aminotransferase, mitochondrial: GOT2 (110192416).
  3-(4-Hydroxyphenyl)pyruvate => L-Tyrosine. L-Tyrosine + 2-Oxoglutarate <=> 3-(4-Hydroxyphenyl)pyruvate + L-Glutamate (R00734, EC 2.6.1.1). Catalysed by aspartate aminotransferase, cytoplasmic: GOT1L1, GOT1; aspartate aminotransferase, mitochondrial: GOT2.
  D-Ribose 5-phosphate => 5-Phospho-alpha-D-ribose 1-diphosphate. ATP + D-Ribose 5-phosphate <=> AMP + 5-Phospho-alpha-D-ribose 1-diphosphate (R01049, EC 2.7.6.1). Catalysed by ribose-phosphate pyrophosphokinase: PRPS1 (110194736), PRPS2 (110222451).
  Pyruvate => Oxaloacetate. ATP + Pyruvate + HCO3- <=> ADP + Orthophosphate + Oxaloacetate (R00344, EC 6.4.1.1). Catalysed by pyruvate carboxylase: PC (110195278).
  L-Aspartate <=> Oxaloacetate. L-Aspartate + 2-Oxoglutarate <=> Oxaloacetate + L-Glutamate (R00355, EC 2.6.1.1). Catalysed by aspartate aminotransferase, cytoplasmic: GOT1L1, GOT1; aspartate aminotransferase, mitochondrial: GOT2.
  L-Aspartate => L-Asparagine. ATP + L-Aspartate + L-Glutamine + H2O <=> AMP + Diphosphate + L-Asparagine + L-Glutamate (R00578, EC 6.3.5.4). Catalysed by asparagine synthase (glutamine-hydrolysing): ASNS (110217610).
  L-Glutamate => L-Glutamine. ATP + L-Glutamate + Ammonia <=> ADP + Orthophosphate + L-Glutamine (R00253, EC 6.3.1.2). Catalysed by glutamine synthetase: GLUL (110206833).
  Glycine <=> L-Serine. 5,10-Methylenetetrahydrofolate + Glycine + H2O <=> Tetrahydrofolate + L-Serine (R00945, EC 2.1.2.1). Catalysed by glycine hydroxymethyltransferase: SHMT1 (110194808), SHMT2 (110210966).
  L-Serine => Pyruvate. L-Serine <=> Pyruvate + Ammonia (R00220, EC 4.3.1.17, 4.3.1.19). Catalysed by threonine dehydratase: LOC110221504; L-serine/L-threonine ammonia-lyase: SDS, SDSL.
  2-Oxoglutarate <=> L-Glutamate. L-Alanine + 2-Oxoglutarate <=> Pyruvate + L-Glutamate (R00258, EC 2.6.1.2). Catalysed by alanine transaminase: GPT2 (110207447), 110214330, GPT (110214363).
  (S)-1-Pyrroline-5-carboxylate => L-Proline. L-Proline + NAD+ <=> (S)-1-Pyrroline-5-carboxylate + NADH + H+ (R01248, EC 1.5.1.2). Catalysed by pyrroline-5-carboxylate reductase: PYCR2, PYCR3, PYCR1.
  L-Phenylalanine => L-Tyrosine. Tetrahydrobiopterin + L-Phenylalanine + Oxygen <=> Dihydrobiopterin + L-Tyrosine + H2O (R01795, EC 1.14.16.1). Catalysed by phenylalanine-4-hydroxylase: PAH (110205656).
  L-Leucine <=> 4-Methyl-2-oxopentanoate. L-Leucine + 2-Oxoglutarate <=> 4-Methyl-2-oxopentanoate + L-Glutamate (R01090, EC 2.6.1.42). Catalysed by branched-chain amino acid aminotransferase: BCAT1, BCAT2.

Name of this pathway: Biosynthesis of amino acids - Phascolarctos cinereus (koala)
KEGG pathway pcw01230
Class: Pathway map

This map presents a modular architecture of the biosynthesis pathways of twenty amino acids, which may be viewed as consisting of the core part and its extensions. The core part is the KEGG module for conversion of three-carbon compounds from glyceraldehyde-3P to pyruvate, together with the pathways around serine and glycine. This KEGG module is the most conserved one in the KEGG MODULE database and is found in almost all the completely sequenced genomes. The extensions are the pathways containing the reaction modules RM001, RM033, RM032, and RM002 for biosynthesis of branched-chain amino acids (left) and basic amino acids (bottom), and the pathways for biosynthesis of histidine and aromatic amino acids (top right). It is interesting to note that the so-called essential amino acids that cannot be synthesized in human and other organisms generally appear in these extensions. Furthermore, the bottom extension of basic amino acids appears to be most divergent containing multiple pathways for lysine biosynthesis and multiple gene sets for arginine biosynthesis.

[Modules complete in this genome]
  Serine biosynthesis, glycerate-3P => serine (M00020)
  Urea cycle (M00029)
  Cysteine biosynthesis, homocysteine + serine => cysteine (M00338)
  Citrate cycle, first carbon oxidation, oxaloacetate => 2-oxoglutarate (M00010)
  Glycolysis, core module involving three-carbon compounds (M00002)
  PRPP biosynthesis, ribose-5P => PRPP (M00005)
  Pentose phosphate pathway, non-oxidative phase, fructose-6P => ribose-5P (M00007)
  Proline biosynthesis, glutamate => proline (M00015)
  Arginine biosynthesis, ornithine => arginine (M00844)
